Drug metabolism in Mus musculus (part 1 of 12)
Subsystem of Mus musculus (SchroederLabWSU/ecMMU1868-TPS), a genome-scale metabolic model of Mus musculus. It holds 1421 reactions and 65 genes.

reaction | equation | compartment | EC | gene rule | PMID
Hydrogen peroxide transport, endoplasmic reticulum | Hydrogen Peroxide [cytoplasm] -> Hydrogen Peroxide [endoplasmic_reticulum] | several | - | - | -
Hydrogen peroxide transport, endoplasmic reticulum (reversible) | Hydrogen Peroxide [endoplasmic_reticulum] -> Hydrogen Peroxide [cytoplasm] | several | - | - | -
UDPRIBc | Water + Nicotinamide Adenine Dinucleotide + 0.915963 prot_standard + Uridine-5'-Diphosphate-Glucuronate -> Carbon Dioxide + Nicotinamide Adenine Dinucleotide - Reduced + udp-ribose | cytoplasm | - | - | -
Conjugation of oxypurinol to oxypurinol-1-riboside | oxypurinol + 0.915963 prot_standard + udp-ribose -> Proton + oxypurinol-1-riboside + Uridine Diphosphate | cytoplasm | - | - | -
Release of oxypurinol-1-riboside into hepatic vein | oxypurinol-1-riboside [cytoplasm] -> oxypurinol-1-riboside [extracellular] | several | - | - | -
Release of oxypurinol-1-riboside into hepatic vein (reversible) | oxypurinol-1-riboside [extracellular] -> oxypurinol-1-riboside [cytoplasm] | several | - | - | -
Conjugation of oxypurinol to oxypurinol-7-riboside | oxypurinol + 0.915963 prot_standard + udp-ribose -> Proton + oxypurinol-7-riboside + Uridine Diphosphate | cytoplasm | - | - | -
Release of oxypurinol-7-riboside into hepatic vein | oxypurinol-7-riboside [cytoplasm] -> oxypurinol-7-riboside [extracellular] | several | - | - | -
Release of oxypurinol-7-riboside into hepatic vein (reversible) | oxypurinol-7-riboside [extracellular] -> oxypurinol-7-riboside [cytoplasm] | several | - | - | -
Oxidation of tacrolimus in hepatocytes | Proton [endoplasmic_reticulum] + Nicotinamide Adenine Dinucleotide Phosphate - Reduced [endoplasmic_reticulum] + Oxygen [endoplasmic_reticulum] + 0.13059 prot_D3Z707 [cytoplasm] + Tacrolimus [endoplasmic_reticulum] -> 12-HT or M-VI, 12-hydroxy tacrolimus [endoplasmic_reticulum] + Water [endoplasmic_reticulum] + Nicotinamide Adenine Dinucleotide Phosphate [endoplasmic_reticulum] | several | - | Cyp3a25 | -
12HTACRitr | 12-HT or M-VI, 12-hydroxy tacrolimus [endoplasmic_reticulum] -> 12-HT or M-VI, 12-hydroxy tacrolimus [cytoplasm] | several | - | - | -
12HTACRitr (reversible) | 12-HT or M-VI, 12-hydroxy tacrolimus [cytoplasm] -> 12-HT or M-VI, 12-hydroxy tacrolimus [endoplasmic_reticulum] | several | - | - | -
Exit of 12-hydroxy tacrolimus into portal blood | 12-HT or M-VI, 12-hydroxy tacrolimus [cytoplasm] -> 12-HT or M-VI, 12-hydroxy tacrolimus [extracellular] | several | - | - | -
Exit of 12-hydroxy tacrolimus into portal blood (reversible) | 12-HT or M-VI, 12-hydroxy tacrolimus [extracellular] -> 12-HT or M-VI, 12-hydroxy tacrolimus [cytoplasm] | several | - | - | -
Efflux of 12-hydroxy tacrolimus into intestinal lumen by ABC transporter | 12-HT or M-VI, 12-hydroxy tacrolimus [cytoplasm] + Adenosine Triphosphate [cytoplasm] + Water [cytoplasm] -> 12-HT or M-VI, 12-hydroxy tacrolimus [extracellular] + Adenosine Diphosphate [cytoplasm] + Proton [cytoplasm] + Orthophosphate [cytoplasm] | several | - | - | -
Oxidation of tacrolimus in hepatocytes | Proton [endoplasmic_reticulum] + Nicotinamide Adenine Dinucleotide Phosphate - Reduced [endoplasmic_reticulum] + Oxygen [endoplasmic_reticulum] + 0.526455 prot_Q3UW87 [cytoplasm] + Tacrolimus [endoplasmic_reticulum] -> 12-HT or M-VI, 12-hydroxy tacrolimus [endoplasmic_reticulum] + Water [endoplasmic_reticulum] + Nicotinamide Adenine Dinucleotide Phosphate [endoplasmic_reticulum] | several | - | Cyp3a13 | -
Oxidation of tacrolimus in hepatocytes | Proton [endoplasmic_reticulum] + Nicotinamide Adenine Dinucleotide Phosphate - Reduced [endoplasmic_reticulum] + Oxygen [endoplasmic_reticulum] + 0.357375 prot_Q2KHL4 [cytoplasm] + Tacrolimus [endoplasmic_reticulum] -> 12-HT or M-VI, 12-hydroxy tacrolimus [endoplasmic_reticulum] + Water [endoplasmic_reticulum] + Nicotinamide Adenine Dinucleotide Phosphate [endoplasmic_reticulum] | several | - | Cyp3a16 | -
Oxidation of tacrolimus in hepatocytes | Proton [endoplasmic_reticulum] + Nicotinamide Adenine Dinucleotide Phosphate - Reduced [endoplasmic_reticulum] + Oxygen [endoplasmic_reticulum] + 3.34191 prot_Q9EQW4 [cytoplasm] + Tacrolimus [endoplasmic_reticulum] -> 12-HT or M-VI, 12-hydroxy tacrolimus [endoplasmic_reticulum] + Water [endoplasmic_reticulum] + Nicotinamide Adenine Dinucleotide Phosphate [endoplasmic_reticulum] | several | - | Cyp3a44 | -
Oxidation of tacrolimus in hepatocytes | Proton [endoplasmic_reticulum] + Nicotinamide Adenine Dinucleotide Phosphate - Reduced [endoplasmic_reticulum] + Oxygen [endoplasmic_reticulum] + 0.304686 prot_Q3UEN8 [cytoplasm] + Tacrolimus [endoplasmic_reticulum] -> 12-HT or M-VI, 12-hydroxy tacrolimus [endoplasmic_reticulum] + Water [endoplasmic_reticulum] + Nicotinamide Adenine Dinucleotide Phosphate [endoplasmic_reticulum] | several | - | Cyp3a11 | -
Oxidation of tacrolimus in hepatocytes | Proton [endoplasmic_reticulum] + Nicotinamide Adenine Dinucleotide Phosphate - Reduced [endoplasmic_reticulum] + Oxygen [endoplasmic_reticulum] + 0.228801 prot_A0A0G2JE14 [cytoplasm] + Tacrolimus [endoplasmic_reticulum] -> 12-HT or M-VI, 12-hydroxy tacrolimus [endoplasmic_reticulum] + Water [endoplasmic_reticulum] + Nicotinamide Adenine Dinucleotide Phosphate [endoplasmic_reticulum] | several | - | Cyp3a59 | -
Oxidation of tacrolimus in hepatocytes | Proton [endoplasmic_reticulum] + Nicotinamide Adenine Dinucleotide Phosphate - Reduced [endoplasmic_reticulum] + Oxygen [endoplasmic_reticulum] + 1.23229 prot_D3YYZ0 [cytoplasm] + Tacrolimus [endoplasmic_reticulum] -> 12-HT or M-VI, 12-hydroxy tacrolimus [endoplasmic_reticulum] + Water [endoplasmic_reticulum] + Nicotinamide Adenine Dinucleotide Phosphate [endoplasmic_reticulum] | several | - | Cyp3a57 | -
Oxidation of tacrolimus in hepatocytes | Proton [endoplasmic_reticulum] + Nicotinamide Adenine Dinucleotide Phosphate - Reduced [endoplasmic_reticulum] + Oxygen [endoplasmic_reticulum] + 0.224103 prot_Q9JMA7 [cytoplasm] + Tacrolimus [endoplasmic_reticulum] -> 12-HT or M-VI, 12-hydroxy tacrolimus [endoplasmic_reticulum] + Water [endoplasmic_reticulum] + Nicotinamide Adenine Dinucleotide Phosphate [endoplasmic_reticulum] | several | - | Cyp3a41b | -
Oxidation of tacrolimus in hepatocytes | Proton [endoplasmic_reticulum] + Nicotinamide Adenine Dinucleotide Phosphate - Reduced [endoplasmic_reticulum] + Oxygen [endoplasmic_reticulum] + 0.131597 prot_Q9JMA7 [cytoplasm] + Tacrolimus [endoplasmic_reticulum] -> 12-HT or M-VI, 12-hydroxy tacrolimus [endoplasmic_reticulum] + Water [endoplasmic_reticulum] + Nicotinamide Adenine Dinucleotide Phosphate [endoplasmic_reticulum] | several | - | Cyp3a41a | -
Demethylation of 13-O-desmethyl-tacrolimus to 13,31-O-Didesmethyl-tacrolimus in hepatocytes | 13-O-desmethyl tacrolimus, 13-DMT or M-I [endoplasmic_reticulum] + S-Adenosyl-L-Homocysteine [endoplasmic_reticulum] + Proton [endoplasmic_reticulum] + 0.915963 prot_standard [cytoplasm] -> 13,31-O-Didesmethyl-tacrolimus [endoplasmic_reticulum] + S-Adenosyl-L-Methionine [endoplasmic_reticulum] | several | - | - | -
13HTACRitr | 13,31-O-Didesmethyl-tacrolimus [endoplasmic_reticulum] -> 13,31-O-Didesmethyl-tacrolimus [cytoplasm] | several | - | - | -
Efflux of 13,31-O-Didesmethyl-tacrolimus into bile | 13,31-O-Didesmethyl-tacrolimus [cytoplasm] + Adenosine Triphosphate [cytoplasm] + Water [cytoplasm] -> 13,31-O-Didesmethyl-tacrolimus [extracellular] + Adenosine Diphosphate [cytoplasm] + Proton [cytoplasm] + Orthophosphate [cytoplasm] | several | - | - | -
Exit of 13,31-O-Didesmethyl-tacrolimus into hepatic vein | 13,31-O-Didesmethyl-tacrolimus [cytoplasm] -> 13,31-O-Didesmethyl-tacrolimus [extracellular] | several | - | - | -
13HTACRitr (reversible) | 13,31-O-Didesmethyl-tacrolimus [cytoplasm] -> 13,31-O-Didesmethyl-tacrolimus [endoplasmic_reticulum] | several | - | - | -
Spontaneous conversion of glucuronide to cerivastatin-M22 in hepatocytes | S-Adenosyl-L-Methionine [endoplasmic_reticulum] + cerivastatin-M1-glucuronide [endoplasmic_reticulum] + 0.915963 prot_standard [cytoplasm] -> S-Adenosyl-L-Homocysteine [endoplasmic_reticulum] + cerivastatin-M22 [endoplasmic_reticulum] + D-Glucuronate [endoplasmic_reticulum] + Proton [endoplasmic_reticulum] | several | - | - | -
Demethylation of 31-O-desmethyl-tacrolimus to 13,31-O-Didesmethyl-tacrolimus in hepatocytes | 31-DMT or M-II, 31-O-desmethyl tacrolimus [endoplasmic_reticulum] + S-Adenosyl-L-Homocysteine [endoplasmic_reticulum] + Proton [endoplasmic_reticulum] + 0.915963 prot_standard [cytoplasm] -> 13,31-O-Didesmethyl-tacrolimus [endoplasmic_reticulum] + S-Adenosyl-L-Methionine [endoplasmic_reticulum] | several | - | - | -
Spontaneous conversion of glucuronide to cerivastatin-M31 in hepatocytes | S-Adenosyl-L-Methionine [endoplasmic_reticulum] + cerivastatin-M23-glucuronide [endoplasmic_reticulum] + 0.915963 prot_standard [cytoplasm] -> S-Adenosyl-L-Homocysteine [endoplasmic_reticulum] + cerivastatin-M31 [endoplasmic_reticulum] + D-Glucuronate [endoplasmic_reticulum] + Proton [endoplasmic_reticulum] | several | - | - | -
Demthylation of tacrolimus to 13-O-desmethyl tacrolimus in hepatocytes | S-Adenosyl-L-Homocysteine [endoplasmic_reticulum] + Proton [endoplasmic_reticulum] + 0.915963 prot_standard [cytoplasm] + Tacrolimus [endoplasmic_reticulum] -> 13-O-desmethyl tacrolimus, 13-DMT or M-I [endoplasmic_reticulum] + S-Adenosyl-L-Methionine [endoplasmic_reticulum] | several | - | - | -
13DMTitr | 13-O-desmethyl tacrolimus, 13-DMT or M-I [endoplasmic_reticulum] -> 13-O-desmethyl tacrolimus, 13-DMT or M-I [cytoplasm] | several | - | - | -
13DMTitr (reversible) | 13-O-desmethyl tacrolimus, 13-DMT or M-I [cytoplasm] -> 13-O-desmethyl tacrolimus, 13-DMT or M-I [endoplasmic_reticulum] | several | - | - | -
Demthylation of 13-O-desmethyl tacrolimus to 13,15-O-didesmethyl tacrolimus in hepatocytes | 13-O-desmethyl tacrolimus, 13-DMT or M-I [endoplasmic_reticulum] + S-Adenosyl-L-Homocysteine [endoplasmic_reticulum] + Proton [endoplasmic_reticulum] + 0.915963 prot_standard [cytoplasm] -> 13,15-O-didesmethyl tacrolimus [endoplasmic_reticulum] + S-Adenosyl-L-Methionine [endoplasmic_reticulum] | several | - | - | -
1513TACRitr | 13,15-O-didesmethyl tacrolimus [endoplasmic_reticulum] -> 13,15-O-didesmethyl tacrolimus [cytoplasm] | several | - | - | -
1513TACRitr (reversible) | 13,15-O-didesmethyl tacrolimus [cytoplasm] -> 13,15-O-didesmethyl tacrolimus [endoplasmic_reticulum] | several | - | - | -
Exit of 13,15-O-didesmethyl tacrolimus into portal blood | 13,15-O-didesmethyl tacrolimus [cytoplasm] -> 13,15-O-didesmethyl tacrolimus [extracellular] | several | - | - | -
Exit of 13,15-O-didesmethyl tacrolimus into portal blood (reversible) | 13,15-O-didesmethyl tacrolimus [extracellular] -> 13,15-O-didesmethyl tacrolimus [cytoplasm] | several | - | - | -
Efflux of 13,15-O-didesmethyl tacrolimus into intestinal lumen by ABC transporter | 13,15-O-didesmethyl tacrolimus [cytoplasm] + Adenosine Triphosphate [cytoplasm] + Water [cytoplasm] -> 13,15-O-didesmethyl tacrolimus [extracellular] + Adenosine Diphosphate [cytoplasm] + Proton [cytoplasm] + Orthophosphate [cytoplasm] | several | - | - | -
Exit of 13-O-desmethyl tacrolimus into portal blood | 13-O-desmethyl tacrolimus, 13-DMT or M-I [cytoplasm] -> 13-O-desmethyl tacrolimus, 13-DMT or M-I [extracellular] | several | - | - | -
Exit of 13-O-desmethyl tacrolimus into portal blood (reversible) | 13-O-desmethyl tacrolimus, 13-DMT or M-I [extracellular] -> 13-O-desmethyl tacrolimus, 13-DMT or M-I [cytoplasm] | several | - | - | -
Efflux of 13-O-desmethyl tacrolimus into intestinal lumen by ABC transporter | 13-O-desmethyl tacrolimus, 13-DMT or M-I [cytoplasm] + Adenosine Triphosphate [cytoplasm] + Water [cytoplasm] -> 13-O-desmethyl tacrolimus, 13-DMT or M-I [extracellular] + Adenosine Diphosphate [cytoplasm] + Proton [cytoplasm] + Orthophosphate [cytoplasm] | several | - | - | -
Demthylation of 15-O-desmethyl tacrolimus to 13,15-O-didesmethyl tacrolimus in hepatocytes | 15-DMT or M-III, 15-O-desmethyl tacrolimus [endoplasmic_reticulum] + S-Adenosyl-L-Homocysteine [endoplasmic_reticulum] + Proton [endoplasmic_reticulum] + 0.915963 prot_standard [cytoplasm] -> 13,15-O-didesmethyl tacrolimus [endoplasmic_reticulum] + S-Adenosyl-L-Methionine [endoplasmic_reticulum] | several | - | - | -
Demethylation of 15-O-desmethyl tacrolimus to 15, 31-O-Didesmethyl-tacrolimus in hepatocytes | 15-DMT or M-III, 15-O-desmethyl tacrolimus [endoplasmic_reticulum] + S-Adenosyl-L-Homocysteine [endoplasmic_reticulum] + Proton [endoplasmic_reticulum] + 0.915963 prot_standard [cytoplasm] -> 15, 31-O-Didesmethyl-tacrolimus [endoplasmic_reticulum] + S-Adenosyl-L-Methionine [endoplasmic_reticulum] | several | - | - | -
1531TACRitr | 15, 31-O-Didesmethyl-tacrolimus [endoplasmic_reticulum] -> 15, 31-O-Didesmethyl-tacrolimus [cytoplasm] | several | - | - | -
1531TACRitr (reversible) | 15, 31-O-Didesmethyl-tacrolimus [cytoplasm] -> 15, 31-O-Didesmethyl-tacrolimus [endoplasmic_reticulum] | several | - | - | -
Efflux of 15, 31-O-Didesmethyl-tacrolimus into bile | 15, 31-O-Didesmethyl-tacrolimus [cytoplasm] + Adenosine Triphosphate [cytoplasm] + Water [cytoplasm] -> 15, 31-O-Didesmethyl-tacrolimus [extracellular] + Adenosine Diphosphate [cytoplasm] + Proton [cytoplasm] + Orthophosphate [cytoplasm] | several | - | - | -
Exit of 15, 31-O-Didesmethyl-tacrolimus into hepatic vein | 15, 31-O-Didesmethyl-tacrolimus [cytoplasm] -> 15, 31-O-Didesmethyl-tacrolimus [extracellular] | several | - | - | -
Demethylation of 31-O-desmethyl tacrolimus to 15, 31-O-Didesmethyl-tacrolimus in hepatocytes | 31-DMT or M-II, 31-O-desmethyl tacrolimus [endoplasmic_reticulum] + S-Adenosyl-L-Homocysteine [endoplasmic_reticulum] + Proton [endoplasmic_reticulum] + 0.915963 prot_standard [cytoplasm] -> 15, 31-O-Didesmethyl-tacrolimus [endoplasmic_reticulum] + S-Adenosyl-L-Methionine [endoplasmic_reticulum] | several | - | - | -
Demethylation of tacrolimus to 15-O-desmethyl tacrolimus in hepatocytes | S-Adenosyl-L-Homocysteine [endoplasmic_reticulum] + Proton [endoplasmic_reticulum] + 0.915963 prot_standard [cytoplasm] + Tacrolimus [endoplasmic_reticulum] -> 15-DMT or M-III, 15-O-desmethyl tacrolimus [endoplasmic_reticulum] + S-Adenosyl-L-Methionine [endoplasmic_reticulum] | several | - | - | -
15DMTitr | 15-DMT or M-III, 15-O-desmethyl tacrolimus [endoplasmic_reticulum] -> 15-DMT or M-III, 15-O-desmethyl tacrolimus [cytoplasm] | several | - | - | -
15DMTitr (reversible) | 15-DMT or M-III, 15-O-desmethyl tacrolimus [cytoplasm] -> 15-DMT or M-III, 15-O-desmethyl tacrolimus [endoplasmic_reticulum] | several | - | - | -
Exit of 15-O-desmethyl tacrolimus into portal blood | 15-DMT or M-III, 15-O-desmethyl tacrolimus [cytoplasm] -> 15-DMT or M-III, 15-O-desmethyl tacrolimus [extracellular] | several | - | - | -
Exit of 15-O-desmethyl tacrolimus into portal blood (reversible) | 15-DMT or M-III, 15-O-desmethyl tacrolimus [extracellular] -> 15-DMT or M-III, 15-O-desmethyl tacrolimus [cytoplasm] | several | - | - | -
Efflux of 15-O-desmethyl tacrolimus into intestinal lumen by ABC transporter | 15-DMT or M-III, 15-O-desmethyl tacrolimus [cytoplasm] + Adenosine Triphosphate [cytoplasm] + Water [cytoplasm] -> 15-DMT or M-III, 15-O-desmethyl tacrolimus [extracellular] + Adenosine Diphosphate [cytoplasm] + Proton [cytoplasm] + Orthophosphate [cytoplasm] | several | - | - | -
Demethylation of tacrolimus to 31-O-desmethyl tacrolimus in hepatocytes | S-Adenosyl-L-Homocysteine [endoplasmic_reticulum] + Proton [endoplasmic_reticulum] + 0.915963 prot_standard [cytoplasm] + Tacrolimus [endoplasmic_reticulum] -> 31-DMT or M-II, 31-O-desmethyl tacrolimus [endoplasmic_reticulum] + S-Adenosyl-L-Methionine [endoplasmic_reticulum] | several | - | - | -
31DMTitr | 31-DMT or M-II, 31-O-desmethyl tacrolimus [endoplasmic_reticulum] -> 31-DMT or M-II, 31-O-desmethyl tacrolimus [cytoplasm] | several | - | - | -
31DMTitr (reversible) | 31-DMT or M-II, 31-O-desmethyl tacrolimus [cytoplasm] -> 31-DMT or M-II, 31-O-desmethyl tacrolimus [endoplasmic_reticulum] | several | - | - | -
Exit of 31-O-desmethyl tacrolimus into portal blood | 31-DMT or M-II, 31-O-desmethyl tacrolimus [cytoplasm] -> 31-DMT or M-II, 31-O-desmethyl tacrolimus [extracellular] | several | - | - | -
Exit of 31-O-desmethyl tacrolimus into portal blood (reversible) | 31-DMT or M-II, 31-O-desmethyl tacrolimus [extracellular] -> 31-DMT or M-II, 31-O-desmethyl tacrolimus [cytoplasm] | several | - | - | -
Efflux of 31-O-desmethyl tacrolimus into intestinal lumen by ABC transporter | 31-DMT or M-II, 31-O-desmethyl tacrolimus [cytoplasm] + Adenosine Triphosphate [cytoplasm] + Water [cytoplasm] -> 31-DMT or M-II, 31-O-desmethyl tacrolimus [extracellular] + Adenosine Diphosphate [cytoplasm] + Proton [cytoplasm] + Orthophosphate [cytoplasm] | several | - | - | -
Demethylation of cerivastatin-M23 to M24 in hepatocytes | S-Adenosyl-L-Homocysteine [endoplasmic_reticulum] + cerivastatin-M23 [endoplasmic_reticulum] + 2 Proton [endoplasmic_reticulum] + Nicotinamide Adenine Dinucleotide Phosphate - Reduced [endoplasmic_reticulum] + Oxygen [endoplasmic_reticulum] + 0.127608 prot_P56655 [cytoplasm] -> S-Adenosyl-L-Methionine [endoplasmic_reticulum] + cerivastatin-M24 [endoplasmic_reticulum] + Hydrogen Peroxide [endoplasmic_reticulum] + Nicotinamide Adenine Dinucleotide Phosphate [endoplasmic_reticulum] | several | - | Cyp2c38 | -
CRVSM24itr | cerivastatin-M24 [endoplasmic_reticulum] -> cerivastatin-M24 [cytoplasm] | several | - | - | -
CRVSM24itr (reversible) | cerivastatin-M24 [cytoplasm] -> cerivastatin-M24 [endoplasmic_reticulum] | several | - | - | -
Efflux of cerivastatin-M24 into bile | Adenosine Triphosphate [cytoplasm] + cerivastatin-M24 [cytoplasm] + Water [cytoplasm] + 0.522656 prot_A0A0N4SWA2 [cytoplasm] -> Adenosine Diphosphate [cytoplasm] + cerivastatin-M24 [extracellular] + Proton [cytoplasm] + Orthophosphate [cytoplasm] | several | - | Abcg2 | -
Exit of cerivastatin-M24 into hepatic vein (reversible) | cerivastatin-M24 [extracellular] -> cerivastatin-M24 [cytoplasm] | several | - | - | -
Exit of cerivastatin-M24 into hepatic vein | cerivastatin-M24 [cytoplasm] -> cerivastatin-M24 [extracellular] | several | - | - | -
Demethylation of cerivastatin-M23 to M24 in hepatocytes | S-Adenosyl-L-Homocysteine [endoplasmic_reticulum] + cerivastatin-M23 [endoplasmic_reticulum] + 2 Proton [endoplasmic_reticulum] + Nicotinamide Adenine Dinucleotide Phosphate - Reduced [endoplasmic_reticulum] + Oxygen [endoplasmic_reticulum] + 1.23229 prot_D3YYZ0 [cytoplasm] -> S-Adenosyl-L-Methionine [endoplasmic_reticulum] + cerivastatin-M24 [endoplasmic_reticulum] + Hydrogen Peroxide [endoplasmic_reticulum] + Nicotinamide Adenine Dinucleotide Phosphate [endoplasmic_reticulum] | several | - | Cyp3a57 | -
Demethylation of cerivastatin-M23 to M24 in hepatocytes | S-Adenosyl-L-Homocysteine [endoplasmic_reticulum] + cerivastatin-M23 [endoplasmic_reticulum] + 2 Proton [endoplasmic_reticulum] + Nicotinamide Adenine Dinucleotide Phosphate - Reduced [endoplasmic_reticulum] + Oxygen [endoplasmic_reticulum] + 0.224103 prot_Q9JMA7 [cytoplasm] -> S-Adenosyl-L-Methionine [endoplasmic_reticulum] + cerivastatin-M24 [endoplasmic_reticulum] + Hydrogen Peroxide [endoplasmic_reticulum] + Nicotinamide Adenine Dinucleotide Phosphate [endoplasmic_reticulum] | several | - | Cyp3a41b | -
Demethylation of cerivastatin-M23 to M24 in hepatocytes | S-Adenosyl-L-Homocysteine [endoplasmic_reticulum] + cerivastatin-M23 [endoplasmic_reticulum] + 2 Proton [endoplasmic_reticulum] + Nicotinamide Adenine Dinucleotide Phosphate - Reduced [endoplasmic_reticulum] + Oxygen [endoplasmic_reticulum] + 0.126443 prot_Q64458 [cytoplasm] -> S-Adenosyl-L-Methionine [endoplasmic_reticulum] + cerivastatin-M24 [endoplasmic_reticulum] + Hydrogen Peroxide [endoplasmic_reticulum] + Nicotinamide Adenine Dinucleotide Phosphate [endoplasmic_reticulum] | several | - | Cyp2c29 | -
Demethylation of cerivastatin-M23 to M24 in hepatocytes | S-Adenosyl-L-Homocysteine [endoplasmic_reticulum] + cerivastatin-M23 [endoplasmic_reticulum] + 2 Proton [endoplasmic_reticulum] + Nicotinamide Adenine Dinucleotide Phosphate - Reduced [endoplasmic_reticulum] + Oxygen [endoplasmic_reticulum] + 0.126695 prot_P56656 [cytoplasm] -> S-Adenosyl-L-Methionine [endoplasmic_reticulum] + cerivastatin-M24 [endoplasmic_reticulum] + Hydrogen Peroxide [endoplasmic_reticulum] + Nicotinamide Adenine Dinucleotide Phosphate [endoplasmic_reticulum] | several | - | Cyp2c39 | -
Demethylation of cerivastatin-M23 to M24 in hepatocytes | S-Adenosyl-L-Homocysteine [endoplasmic_reticulum] + cerivastatin-M23 [endoplasmic_reticulum] + 2 Proton [endoplasmic_reticulum] + Nicotinamide Adenine Dinucleotide Phosphate - Reduced [endoplasmic_reticulum] + Oxygen [endoplasmic_reticulum] + 0.13059 prot_D3Z707 [cytoplasm] -> S-Adenosyl-L-Methionine [endoplasmic_reticulum] + cerivastatin-M24 [endoplasmic_reticulum] + Hydrogen Peroxide [endoplasmic_reticulum] + Nicotinamide Adenine Dinucleotide Phosphate [endoplasmic_reticulum] | several | - | Cyp3a25 | -
Demethylation of cerivastatin-M23 to M24 in hepatocytes | S-Adenosyl-L-Homocysteine [endoplasmic_reticulum] + cerivastatin-M23 [endoplasmic_reticulum] + 2 Proton [endoplasmic_reticulum] + Nicotinamide Adenine Dinucleotide Phosphate - Reduced [endoplasmic_reticulum] + Oxygen [endoplasmic_reticulum] + 0.526455 prot_Q3UW87 [cytoplasm] -> S-Adenosyl-L-Methionine [endoplasmic_reticulum] + cerivastatin-M24 [endoplasmic_reticulum] + Hydrogen Peroxide [endoplasmic_reticulum] + Nicotinamide Adenine Dinucleotide Phosphate [endoplasmic_reticulum] | several | - | Cyp3a13 | -
Demethylation of cerivastatin-M23 to M24 in hepatocytes | S-Adenosyl-L-Homocysteine [endoplasmic_reticulum] + cerivastatin-M23 [endoplasmic_reticulum] + 2 Proton [endoplasmic_reticulum] + Nicotinamide Adenine Dinucleotide Phosphate - Reduced [endoplasmic_reticulum] + Oxygen [endoplasmic_reticulum] + 0.357375 prot_Q2KHL4 [cytoplasm] -> S-Adenosyl-L-Methionine [endoplasmic_reticulum] + cerivastatin-M24 [endoplasmic_reticulum] + Hydrogen Peroxide [endoplasmic_reticulum] + Nicotinamide Adenine Dinucleotide Phosphate [endoplasmic_reticulum] | several | - | Cyp3a16 | -
Demethylation of cerivastatin-M23 to M24 in hepatocytes | S-Adenosyl-L-Homocysteine [endoplasmic_reticulum] + cerivastatin-M23 [endoplasmic_reticulum] + 2 Proton [endoplasmic_reticulum] + Nicotinamide Adenine Dinucleotide Phosphate - Reduced [endoplasmic_reticulum] + Oxygen [endoplasmic_reticulum] + 3.34191 prot_Q9EQW4 [cytoplasm] -> S-Adenosyl-L-Methionine [endoplasmic_reticulum] + cerivastatin-M24 [endoplasmic_reticulum] + Hydrogen Peroxide [endoplasmic_reticulum] + Nicotinamide Adenine Dinucleotide Phosphate [endoplasmic_reticulum] | several | - | Cyp3a44 | -
Demethylation of cerivastatin-M23 to M24 in hepatocytes | S-Adenosyl-L-Homocysteine [endoplasmic_reticulum] + cerivastatin-M23 [endoplasmic_reticulum] + 2 Proton [endoplasmic_reticulum] + Nicotinamide Adenine Dinucleotide Phosphate - Reduced [endoplasmic_reticulum] + Oxygen [endoplasmic_reticulum] + 0.304686 prot_Q3UEN8 [cytoplasm] -> S-Adenosyl-L-Methionine [endoplasmic_reticulum] + cerivastatin-M24 [endoplasmic_reticulum] + Hydrogen Peroxide [endoplasmic_reticulum] + Nicotinamide Adenine Dinucleotide Phosphate [endoplasmic_reticulum] | several | - | Cyp3a11 | -
Demethylation of cerivastatin-M23 to M24 in hepatocytes | S-Adenosyl-L-Homocysteine [endoplasmic_reticulum] + cerivastatin-M23 [endoplasmic_reticulum] + 2 Proton [endoplasmic_reticulum] + Nicotinamide Adenine Dinucleotide Phosphate - Reduced [endoplasmic_reticulum] + Oxygen [endoplasmic_reticulum] + 0.228801 prot_A0A0G2JE14 [cytoplasm] -> S-Adenosyl-L-Methionine [endoplasmic_reticulum] + cerivastatin-M24 [endoplasmic_reticulum] + Hydrogen Peroxide [endoplasmic_reticulum] + Nicotinamide Adenine Dinucleotide Phosphate [endoplasmic_reticulum] | several | - | Cyp3a59 | -
Demethylation of cerivastatin to M1 in hepatocytes | S-Adenosyl-L-Homocysteine [endoplasmic_reticulum] + cerivastatin [endoplasmic_reticulum] + 2 Proton [endoplasmic_reticulum] + Nicotinamide Adenine Dinucleotide Phosphate - Reduced [endoplasmic_reticulum] + Oxygen [endoplasmic_reticulum] + 0.127608 prot_P56655 [cytoplasm] -> S-Adenosyl-L-Methionine [endoplasmic_reticulum] + cerivastatin-M1 [endoplasmic_reticulum] + Hydrogen Peroxide [endoplasmic_reticulum] + Nicotinamide Adenine Dinucleotide Phosphate [endoplasmic_reticulum] | several | - | Cyp2c38 | -
Hydroxylation of cerivastatin-M1 to M24 in hepatocytes | cerivastatin-M1 [endoplasmic_reticulum] + Proton [endoplasmic_reticulum] + Nicotinamide Adenine Dinucleotide Phosphate - Reduced [endoplasmic_reticulum] + Oxygen [endoplasmic_reticulum] + 0.127608 prot_P56655 [cytoplasm] -> cerivastatin-M24 [endoplasmic_reticulum] + Water [endoplasmic_reticulum] + Nicotinamide Adenine Dinucleotide Phosphate [endoplasmic_reticulum] | several | - | Cyp2c38 | -
Hydroxylation of cerivastatin-M1 to M24 in hepatocytes | cerivastatin-M1 [endoplasmic_reticulum] + Proton [endoplasmic_reticulum] + Nicotinamide Adenine Dinucleotide Phosphate - Reduced [endoplasmic_reticulum] + Oxygen [endoplasmic_reticulum] + 1.23229 prot_D3YYZ0 [cytoplasm] -> cerivastatin-M24 [endoplasmic_reticulum] + Water [endoplasmic_reticulum] + Nicotinamide Adenine Dinucleotide Phosphate [endoplasmic_reticulum] | several | - | Cyp3a57 | -
Hydroxylation of cerivastatin-M1 to M24 in hepatocytes | cerivastatin-M1 [endoplasmic_reticulum] + Proton [endoplasmic_reticulum] + Nicotinamide Adenine Dinucleotide Phosphate - Reduced [endoplasmic_reticulum] + Oxygen [endoplasmic_reticulum] + 0.224103 prot_Q9JMA7 [cytoplasm] -> cerivastatin-M24 [endoplasmic_reticulum] + Water [endoplasmic_reticulum] + Nicotinamide Adenine Dinucleotide Phosphate [endoplasmic_reticulum] | several | - | Cyp3a41b | -
Hydroxylation of cerivastatin-M1 to M24 in hepatocytes | cerivastatin-M1 [endoplasmic_reticulum] + Proton [endoplasmic_reticulum] + Nicotinamide Adenine Dinucleotide Phosphate - Reduced [endoplasmic_reticulum] + Oxygen [endoplasmic_reticulum] + 0.126443 prot_Q64458 [cytoplasm] -> cerivastatin-M24 [endoplasmic_reticulum] + Water [endoplasmic_reticulum] + Nicotinamide Adenine Dinucleotide Phosphate [endoplasmic_reticulum] | several | - | Cyp2c29 | -
Hydroxylation of cerivastatin-M1 to M24 in hepatocytes | cerivastatin-M1 [endoplasmic_reticulum] + Proton [endoplasmic_reticulum] + Nicotinamide Adenine Dinucleotide Phosphate - Reduced [endoplasmic_reticulum] + Oxygen [endoplasmic_reticulum] + 0.126695 prot_P56656 [cytoplasm] -> cerivastatin-M24 [endoplasmic_reticulum] + Water [endoplasmic_reticulum] + Nicotinamide Adenine Dinucleotide Phosphate [endoplasmic_reticulum] | several | - | Cyp2c39 | -
Hydroxylation of cerivastatin-M1 to M24 in hepatocytes | cerivastatin-M1 [endoplasmic_reticulum] + Proton [endoplasmic_reticulum] + Nicotinamide Adenine Dinucleotide Phosphate - Reduced [endoplasmic_reticulum] + Oxygen [endoplasmic_reticulum] + 0.13059 prot_D3Z707 [cytoplasm] -> cerivastatin-M24 [endoplasmic_reticulum] + Water [endoplasmic_reticulum] + Nicotinamide Adenine Dinucleotide Phosphate [endoplasmic_reticulum] | several | - | Cyp3a25 | -
Hydroxylation of cerivastatin-M1 to M24 in hepatocytes | cerivastatin-M1 [endoplasmic_reticulum] + Proton [endoplasmic_reticulum] + Nicotinamide Adenine Dinucleotide Phosphate - Reduced [endoplasmic_reticulum] + Oxygen [endoplasmic_reticulum] + 0.526455 prot_Q3UW87 [cytoplasm] -> cerivastatin-M24 [endoplasmic_reticulum] + Water [endoplasmic_reticulum] + Nicotinamide Adenine Dinucleotide Phosphate [endoplasmic_reticulum] | several | - | Cyp3a13 | -
Hydroxylation of cerivastatin-M1 to M24 in hepatocytes | cerivastatin-M1 [endoplasmic_reticulum] + Proton [endoplasmic_reticulum] + Nicotinamide Adenine Dinucleotide Phosphate - Reduced [endoplasmic_reticulum] + Oxygen [endoplasmic_reticulum] + 0.357375 prot_Q2KHL4 [cytoplasm] -> cerivastatin-M24 [endoplasmic_reticulum] + Water [endoplasmic_reticulum] + Nicotinamide Adenine Dinucleotide Phosphate [endoplasmic_reticulum] | several | - | Cyp3a16 | -
Hydroxylation of cerivastatin-M1 to M24 in hepatocytes | cerivastatin-M1 [endoplasmic_reticulum] + Proton [endoplasmic_reticulum] + Nicotinamide Adenine Dinucleotide Phosphate - Reduced [endoplasmic_reticulum] + Oxygen [endoplasmic_reticulum] + 3.34191 prot_Q9EQW4 [cytoplasm] -> cerivastatin-M24 [endoplasmic_reticulum] + Water [endoplasmic_reticulum] + Nicotinamide Adenine Dinucleotide Phosphate [endoplasmic_reticulum] | several | - | Cyp3a44 | -
Hydroxylation of cerivastatin-M1 to M24 in hepatocytes | cerivastatin-M1 [endoplasmic_reticulum] + Proton [endoplasmic_reticulum] + Nicotinamide Adenine Dinucleotide Phosphate - Reduced [endoplasmic_reticulum] + Oxygen [endoplasmic_reticulum] + 0.304686 prot_Q3UEN8 [cytoplasm] -> cerivastatin-M24 [endoplasmic_reticulum] + Water [endoplasmic_reticulum] + Nicotinamide Adenine Dinucleotide Phosphate [endoplasmic_reticulum] | several | - | Cyp3a11 | -
Hydroxylation of cerivastatin-M1 to M24 in hepatocytes | cerivastatin-M1 [endoplasmic_reticulum] + Proton [endoplasmic_reticulum] + Nicotinamide Adenine Dinucleotide Phosphate - Reduced [endoplasmic_reticulum] + Oxygen [endoplasmic_reticulum] + 0.228801 prot_A0A0G2JE14 [cytoplasm] -> cerivastatin-M24 [endoplasmic_reticulum] + Water [endoplasmic_reticulum] + Nicotinamide Adenine Dinucleotide Phosphate [endoplasmic_reticulum] | several | - | Cyp3a59 | -
Glucuronidation of cerivastatin-M1 | cerivastatin-M1 [endoplasmic_reticulum] + 0.0116487 prot_Q63886 [cytoplasm] + Uridine-5'-Diphosphate-Glucuronate [endoplasmic_reticulum] -> cerivastatin-M1-glucuronide [endoplasmic_reticulum] + Proton [endoplasmic_reticulum] + Uridine Diphosphate [endoplasmic_reticulum] | several | - | Ugt1a1 | -
Beta-glucuronidase of cerivastatin-M1-glucuronide to M1 form | cerivastatin-M1-glucuronide [endoplasmic_reticulum] + Water [endoplasmic_reticulum] + 0.103049 prot_P12265 [cytoplasm] -> cerivastatin-M1 [endoplasmic_reticulum] + D-Glucuronate [endoplasmic_reticulum] | several | - | Gusb | -
Glucuronidation of cerivastatin-M1 | cerivastatin-M1 [endoplasmic_reticulum] + 0.0116948 prot_P70691 [cytoplasm] + Uridine-5'-Diphosphate-Glucuronate [endoplasmic_reticulum] -> cerivastatin-M1-glucuronide [endoplasmic_reticulum] + Proton [endoplasmic_reticulum] + Uridine Diphosphate [endoplasmic_reticulum] | several | - | Ugt1a2 | -
Demethylation of cerivastatin to M1 in hepatocytes | S-Adenosyl-L-Homocysteine [endoplasmic_reticulum] + cerivastatin [endoplasmic_reticulum] + 2 Proton [endoplasmic_reticulum] + Nicotinamide Adenine Dinucleotide Phosphate - Reduced [endoplasmic_reticulum] + Oxygen [endoplasmic_reticulum] + 1.23229 prot_D3YYZ0 [cytoplasm] -> S-Adenosyl-L-Methionine [endoplasmic_reticulum] + cerivastatin-M1 [endoplasmic_reticulum] + Hydrogen Peroxide [endoplasmic_reticulum] + Nicotinamide Adenine Dinucleotide Phosphate [endoplasmic_reticulum] | several | - | Cyp3a57 | -
Demethylation of cerivastatin to M1 in hepatocytes | S-Adenosyl-L-Homocysteine [endoplasmic_reticulum] + cerivastatin [endoplasmic_reticulum] + 2 Proton [endoplasmic_reticulum] + Nicotinamide Adenine Dinucleotide Phosphate - Reduced [endoplasmic_reticulum] + Oxygen [endoplasmic_reticulum] + 0.224103 prot_Q9JMA7 [cytoplasm] -> S-Adenosyl-L-Methionine [endoplasmic_reticulum] + cerivastatin-M1 [endoplasmic_reticulum] + Hydrogen Peroxide [endoplasmic_reticulum] + Nicotinamide Adenine Dinucleotide Phosphate [endoplasmic_reticulum] | several | - | Cyp3a41b | -
Demethylation of cerivastatin to M1 in hepatocytes | S-Adenosyl-L-Homocysteine [endoplasmic_reticulum] + cerivastatin [endoplasmic_reticulum] + 2 Proton [endoplasmic_reticulum] + Nicotinamide Adenine Dinucleotide Phosphate - Reduced [endoplasmic_reticulum] + Oxygen [endoplasmic_reticulum] + 0.126443 prot_Q64458 [cytoplasm] -> S-Adenosyl-L-Methionine [endoplasmic_reticulum] + cerivastatin-M1 [endoplasmic_reticulum] + Hydrogen Peroxide [endoplasmic_reticulum] + Nicotinamide Adenine Dinucleotide Phosphate [endoplasmic_reticulum] | several | - | Cyp2c29 | -
Demethylation of cerivastatin to M1 in hepatocytes | S-Adenosyl-L-Homocysteine [endoplasmic_reticulum] + cerivastatin [endoplasmic_reticulum] + 2 Proton [endoplasmic_reticulum] + Nicotinamide Adenine Dinucleotide Phosphate - Reduced [endoplasmic_reticulum] + Oxygen [endoplasmic_reticulum] + 0.126695 prot_P56656 [cytoplasm] -> S-Adenosyl-L-Methionine [endoplasmic_reticulum] + cerivastatin-M1 [endoplasmic_reticulum] + Hydrogen Peroxide [endoplasmic_reticulum] + Nicotinamide Adenine Dinucleotide Phosphate [endoplasmic_reticulum] | several | - | Cyp2c39 | -
Demethylation of cerivastatin to M1 in hepatocytes | S-Adenosyl-L-Homocysteine [endoplasmic_reticulum] + cerivastatin [endoplasmic_reticulum] + 2 Proton [endoplasmic_reticulum] + Nicotinamide Adenine Dinucleotide Phosphate - Reduced [endoplasmic_reticulum] + Oxygen [endoplasmic_reticulum] + 0.13059 prot_D3Z707 [cytoplasm] -> S-Adenosyl-L-Methionine [endoplasmic_reticulum] + cerivastatin-M1 [endoplasmic_reticulum] + Hydrogen Peroxide [endoplasmic_reticulum] + Nicotinamide Adenine Dinucleotide Phosphate [endoplasmic_reticulum] | several | - | Cyp3a25 | -
Demethylation of cerivastatin to M1 in hepatocytes | S-Adenosyl-L-Homocysteine [endoplasmic_reticulum] + cerivastatin [endoplasmic_reticulum] + 2 Proton [endoplasmic_reticulum] + Nicotinamide Adenine Dinucleotide Phosphate - Reduced [endoplasmic_reticulum] + Oxygen [endoplasmic_reticulum] + 0.526455 prot_Q3UW87 [cytoplasm] -> S-Adenosyl-L-Methionine [endoplasmic_reticulum] + cerivastatin-M1 [endoplasmic_reticulum] + Hydrogen Peroxide [endoplasmic_reticulum] + Nicotinamide Adenine Dinucleotide Phosphate [endoplasmic_reticulum] | several | - | Cyp3a13 | -
Demethylation of cerivastatin to M1 in hepatocytes | S-Adenosyl-L-Homocysteine [endoplasmic_reticulum] + cerivastatin [endoplasmic_reticulum] + 2 Proton [endoplasmic_reticulum] + Nicotinamide Adenine Dinucleotide Phosphate - Reduced [endoplasmic_reticulum] + Oxygen [endoplasmic_reticulum] + 0.357375 prot_Q2KHL4 [cytoplasm] -> S-Adenosyl-L-Methionine [endoplasmic_reticulum] + cerivastatin-M1 [endoplasmic_reticulum] + Hydrogen Peroxide [endoplasmic_reticulum] + Nicotinamide Adenine Dinucleotide Phosphate [endoplasmic_reticulum] | several | - | Cyp3a16 | -
Demethylation of cerivastatin to M1 in hepatocytes | S-Adenosyl-L-Homocysteine [endoplasmic_reticulum] + cerivastatin [endoplasmic_reticulum] + 2 Proton [endoplasmic_reticulum] + Nicotinamide Adenine Dinucleotide Phosphate - Reduced [endoplasmic_reticulum] + Oxygen [endoplasmic_reticulum] + 2.99776 prot_Q9EQW4 [cytoplasm] -> S-Adenosyl-L-Methionine [endoplasmic_reticulum] + cerivastatin-M1 [endoplasmic_reticulum] + Hydrogen Peroxide [endoplasmic_reticulum] + Nicotinamide Adenine Dinucleotide Phosphate [endoplasmic_reticulum] | several | - | Cyp3a44 | -
Demethylation of cerivastatin to M1 in hepatocytes | S-Adenosyl-L-Homocysteine [endoplasmic_reticulum] + cerivastatin [endoplasmic_reticulum] + 2 Proton [endoplasmic_reticulum] + Nicotinamide Adenine Dinucleotide Phosphate - Reduced [endoplasmic_reticulum] + Oxygen [endoplasmic_reticulum] + 0.304686 prot_Q3UEN8 [cytoplasm] -> S-Adenosyl-L-Methionine [endoplasmic_reticulum] + cerivastatin-M1 [endoplasmic_reticulum] + Hydrogen Peroxide [endoplasmic_reticulum] + Nicotinamide Adenine Dinucleotide Phosphate [endoplasmic_reticulum] | several | - | Cyp3a11 | -
Demethylation of cerivastatin to M1 in hepatocytes | S-Adenosyl-L-Homocysteine [endoplasmic_reticulum] + cerivastatin [endoplasmic_reticulum] + 2 Proton [endoplasmic_reticulum] + Nicotinamide Adenine Dinucleotide Phosphate - Reduced [endoplasmic_reticulum] + Oxygen [endoplasmic_reticulum] + 0.228801 prot_A0A0G2JE14 [cytoplasm] -> S-Adenosyl-L-Methionine [endoplasmic_reticulum] + cerivastatin-M1 [endoplasmic_reticulum] + Hydrogen Peroxide [endoplasmic_reticulum] + Nicotinamide Adenine Dinucleotide Phosphate [endoplasmic_reticulum] | several | - | Cyp3a59 | -
Oxidation of fluvastatin to N-desisopropyl-fluvastatin in hepatocytes | 3 S-Adenosyl-L-Homocysteine [endoplasmic_reticulum] + fluvastatin [endoplasmic_reticulum] + 4 Proton [endoplasmic_reticulum] + Nicotinamide Adenine Dinucleotide Phosphate - Reduced [endoplasmic_reticulum] + Oxygen [endoplasmic_reticulum] + 288.067 prot_D6RJ25 [cytoplasm] -> 3 S-Adenosyl-L-Methionine [endoplasmic_reticulum] + N-desisopropyl-fluvastatin [endoplasmic_reticulum] + Hydrogen Peroxide [endoplasmic_reticulum] + Nicotinamide Adenine Dinucleotide Phosphate [endoplasmic_reticulum] | several | - | Cyp2c66 | -
DESFVSitr (reversible) | N-desisopropyl-fluvastatin [endoplasmic_reticulum] -> N-desisopropyl-fluvastatin [cytoplasm] | several | - | - | -
DESFVSitr | N-desisopropyl-fluvastatin [cytoplasm] -> N-desisopropyl-fluvastatin [endoplasmic_reticulum] | several | - | - | -
Efflux of N-desisopropyl-fluvastatin into bile for excretion into faeces | Adenosine Triphosphate [cytoplasm] + N-desisopropyl-fluvastatin [cytoplasm] + Water [cytoplasm] -> Adenosine Diphosphate [cytoplasm] + N-desisopropyl-fluvastatin [extracellular] + Proton [cytoplasm] + Orthophosphate [cytoplasm] | several | - | - | -